# Metabolic pathways - Sulfitobacter sp. S190 (part 3 of 8)
KEGG pathway susq01100
Organism: Sulfitobacter sp. S190 (Prokaryotes > Bacteria > Alphaproteobacteria > Sulfitobacter)
The steps and any description are KEGG's general ones. This genome's genes are matched to them by orthology.
Only part of this genome's gene assignments is listed here.

Coenzyme A biosynthesis, pantothenate => CoA (module M00120, complete in this genome):
(3) (R)-4'-Phosphopantothenoyl-L-cysteine <=> Pantetheine 4'-phosphate. (R)-4'-Phosphopantothenoyl-L-cysteine <=> Pantetheine 4'-phosphate + CO2 (R03269, EC 4.1.1.36). Catalysed by phosphopantothenoylcysteine decarboxylase / phosphopantothenate---cysteine ligase: coaBC.
(4) Pantetheine 4'-phosphate <=> Dephospho-CoA. ATP + Pantetheine 4'-phosphate <=> Diphosphate + Dephospho-CoA (R03035, EC 2.7.7.3). Catalysed by pantetheine-phosphate adenylyltransferase: coaD (K3756_09755).
(5) Dephospho-CoA <=> CoA. ATP + Dephospho-CoA <=> ADP + CoA (R00130, EC 2.7.1.24). Catalysed by dephospho-CoA kinase: coaE (K3756_00210).

Galactonate degradation, De Ley-Doudoroff pathway, galactonate => glycerate-3P (module M00552, complete in this genome):
(1) D-Galactonate <=> 2-Dehydro-3-deoxy-D-galactonate. D-Galactonate <=> 2-Dehydro-3-deoxy-D-galactonate + H2O (R03033, EC 4.2.1.6). Catalysed by galactonate dehydratase: K3756_04390.
(2) 2-Dehydro-3-deoxy-D-galactonate <=> 2-Dehydro-3-deoxy-6-phospho-D-galactonate. ATP + 2-Dehydro-3-deoxy-D-galactonate <=> ADP + 2-Dehydro-3-deoxy-6-phospho-D-galactonate (R03387, EC 2.7.1.58). Catalysed by 2-dehydro-3-deoxygalactonokinase: K3756_18610.
(3) 2-Dehydro-3-deoxy-6-phospho-D-galactonate <=> D-Glyceraldehyde 3-phosphate. 2-Dehydro-3-deoxy-6-phospho-D-galactonate <=> Pyruvate + D-Glyceraldehyde 3-phosphate (R01064, EC 4.1.2.21). Catalysed by 2-dehydro-3-deoxyphosphogalactonate aldolase: K3756_18605.
(4) D-Glyceraldehyde 3-phosphate <=> 3-Phospho-D-glyceroyl phosphate. Reaction R01061 (gap, K3756_09750), as in step 5 of module M00003.
(5) 3-Phospho-D-glyceroyl phosphate <=> 3-Phospho-D-glycerate. Reaction R01512 (K3756_09865), as in step 4 of module M00003.

Molybdenum cofactor biosynthesis, GTP => molybdenum cofactor (module M00880, complete in this genome):
(1) GTP <=> (8S)-3',8-Cyclo-7,8-dihydroguanosine 5'-triphosphate. GTP + S-Adenosyl-L-methionine + Reduced acceptor <=> (8S)-3',8-Cyclo-7,8-dihydroguanosine 5'-triphosphate + 5'-Deoxyadenosine + L-Methionine + Acceptor (R09394, EC 4.1.99.22). Catalysed by GTP 3',8-cyclase: moaA (K3756_06790).
(2) (8S)-3',8-Cyclo-7,8-dihydroguanosine 5'-triphosphate <=> Precursor Z. (8S)-3',8-Cyclo-7,8-dihydroguanosine 5'-triphosphate + H2O <=> Precursor Z + Diphosphate (R11372, EC 4.6.1.17). Catalysed by cyclic pyranopterin monophosphate synthase: moaC (K3756_07320).
(3) Precursor Z <=> Molybdopterin. Precursor Z + 2 Thiocarboxy-[sulfur-carrier protein] <=> Molybdopterin + 2 Sulfur-carrier protein (R09395, EC 2.8.1.12). Catalysed by molybdopterin synthase catalytic subunit: K3756_03420.
(4) Molybdopterin <=> Adenylated molybdopterin. ATP + Molybdopterin <=> Diphosphate + Adenylated molybdopterin (R09726, EC 2.7.7.75). Catalysed by molybdopterin adenylyltransferase: moaB (K3756_03510).
(5) Adenylated molybdopterin <=> Molybdoenzyme molybdenum cofactor. Adenylated molybdopterin + Molybdate <=> Molybdoenzyme molybdenum cofactor + AMP + H2O (R09735, EC 2.10.1.1). Catalysed by molybdopterin molybdotransferase: K3756_03590, K3756_07315.

Adenine ribonucleotide biosynthesis, IMP => ADP,ATP (module M00049, complete in this genome):
(1) IMP <=> N6-(1,2-Dicarboxyethyl)-AMP. GTP + IMP + L-Aspartate <=> GDP + Orthophosphate + N6-(1,2-Dicarboxyethyl)-AMP (R01135, EC 6.3.4.4). Catalysed by adenylosuccinate synthase: K3756_12055.
(2) N6-(1,2-Dicarboxyethyl)-AMP <=> AMP. N6-(1,2-Dicarboxyethyl)-AMP <=> Fumarate + AMP (R01083, EC 4.3.2.2). Catalysed by adenylosuccinate lyase: purB.
(3) AMP <=> ADP. ATP + AMP <=> 2 ADP (R00127, EC 2.7.4.3). Catalysed by adenylate kinase: K3756_03025.
(4) ADP <=> ATP. ATP + NDP <=> ADP + Nucleoside triphosphate (R00331, EC 2.7.4.6). Catalysed by nucleoside-diphosphate kinase: ndk.

C1-unit interconversion, prokaryotes (module M00140, complete in this genome):
(1) Tetrahydrofolate <=> 5,10-Methylenetetrahydrofolate. 5,10-Methylenetetrahydrofolate + Glycine + H2O <=> Tetrahydrofolate + L-Serine (R00945, EC 2.1.2.1). Catalysed by glycine hydroxymethyltransferase: K3756_04075.
(2) 5,10-Methylenetetrahydrofolate <=> 5,10-Methenyltetrahydrofolate. 5,10-Methylenetetrahydrofolate + NADP+ <=> 5,10-Methenyltetrahydrofolate + NADPH (R01220, EC 1.5.1.5). Catalysed by methylenetetrahydrofolate dehydrogenase (NADP+) / methenyltetrahydrofolate cyclohydrolase: folD (K3756_05215).
(3) 5,10-Methenyltetrahydrofolate <=> 10-Formyltetrahydrofolate. 5,10-Methenyltetrahydrofolate + H2O <=> 10-Formyltetrahydrofolate + H+ (R01655, EC 3.5.4.9). Catalysed by methylenetetrahydrofolate dehydrogenase (NADP+) / methenyltetrahydrofolate cyclohydrolase: folD.
(4) 10-Formyltetrahydrofolate <=> Tetrahydrofolate. Tetrahydrofolate + Formate + ATP <=> ADP + Orthophosphate + 10-Formyltetrahydrofolate (R00943, EC 6.3.4.3). Catalysed by formate--tetrahydrofolate ligase: K3756_05205.

Entner-Doudoroff pathway, glucose-6P => glyceraldehyde-3P + pyruvate (module M00008, complete in this genome):
(1) beta-D-Glucose 6-phosphate <=> D-Glucono-1,5-lactone 6-phosphate. Reaction R02736 (zwf), as in step 1 of module M00004.
(2) D-Glucono-1,5-lactone 6-phosphate <=> 6-Phospho-D-gluconate. Reaction R02035 (pgl), as in step 2 of module M00004.
(3) 6-Phospho-D-gluconate <=> 2-Dehydro-3-deoxy-6-phospho-D-gluconate. 6-Phospho-D-gluconate <=> 2-Dehydro-3-deoxy-6-phospho-D-gluconate + H2O (R02036, EC 4.2.1.12). Catalysed by phosphogluconate dehydratase: edd (K3756_14700).
(4) 2-Dehydro-3-deoxy-6-phospho-D-gluconate <=> D-Glyceraldehyde 3-phosphate + Pyruvate (R05605, EC 4.1.2.14). Catalysed by 2-dehydro-3-deoxyphosphogluconate aldolase / (4S)-4-hydroxy-2-oxoglutarate aldolase: eda (K3756_14705).

Glycine cleavage system (module M00621, complete in this genome):
(1) Glycine + Lipoylprotein <=> [Protein]-S8-aminomethyldihydrolipoyllysine + CO2 (R03425, EC 1.4.4.2). Catalysed by glycine cleavage system P protein (glycine dehydrogenase): gcvP (K3756_15265).
(2) [Protein]-S8-aminomethyldihydrolipoyllysine + Tetrahydrofolate <=> Dihydrolipoylprotein + 5,10-Methylenetetrahydrofolate + Ammonia (R04125, EC 2.1.2.10). Catalysed by glycine cleavage system T protein (aminomethyltransferase): gcvT (K3756_15275).
(3) Dihydrolipoylprotein <=> Lipoylprotein. Dihydrolipoylprotein + NAD+ <=> Lipoylprotein + NADH + H+ (R03815, EC 1.8.1.4). Catalysed by dihydrolipoyl dehydrogenase: lpdA.
(4) From the substrate of step 2: Glycine + Tetrahydrofolate <=> Ammonia + 5,10-Methylenetetrahydrofolate. Glycine + Tetrahydrofolate + NAD+ <=> 5,10-Methylenetetrahydrofolate + Ammonia + CO2 + NADH + H+ (R01221, EC 1.4.1.27). Catalysed by glycine cleavage system P protein (glycine dehydrogenase): gcvP; dihydrolipoyl dehydrogenase: lpdA; glycine cleavage system T protein (aminomethyltransferase): gcvT.

Leucine biosynthesis, 2-oxoisovalerate => 2-oxoisocaproate (module M00432, complete in this genome):
(1) 3-Methyl-2-oxobutanoic acid + Acetyl-CoA <=> alpha-Isopropylmalate. alpha-Isopropylmalate + CoA <=> Acetyl-CoA + 3-Methyl-2-oxobutanoic acid + H2O (R01213, EC 2.3.3.13). Catalysed by 2-isopropylmalate synthase: cimA (K3756_07445), K3756_15585.
(2) alpha-Isopropylmalate => (2R,3S)-3-Isopropylmalate. alpha-Isopropylmalate <=> 2-Isopropylmaleate + H2O (R03968, EC 4.2.1.33). Catalysed by 3-isopropylmalate/(R)-2-methylmalate dehydratase large subunit: leuC (K3756_01250), leuC (K3756_17935); 3-isopropylmalate/(R)-2-methylmalate dehydratase small subunit: leuD (K3756_01245), leuD (K3756_17940). Then: (2R,3S)-3-Isopropylmalate <=> 2-Isopropylmaleate + H2O (R04001, EC 4.2.1.33). Catalysed by 3-isopropylmalate/(R)-2-methylmalate dehydratase large subunit: leuC; 3-isopropylmalate/(R)-2-methylmalate dehydratase small subunit: leuD.
(3) (2R,3S)-3-Isopropylmalate <=> 4-Methyl-2-oxopentanoate. (2R,3S)-3-Isopropylmalate + NAD+ <=> (2S)-2-Isopropyl-3-oxosuccinate + NADH + H+ (R04426, EC 1.1.1.85). Catalysed by 3-isopropylmalate dehydrogenase: leuB (K3756_01230). Then: 4-Methyl-2-oxopentanoate + CO2 <=> (2S)-2-Isopropyl-3-oxosuccinate (R01652). Non-enzymatic.

Fatty acid biosynthesis, initiation (module M00082, complete in this genome):
(1) Acetyl-CoA <=> Malonyl-CoA. ATP + Acetyl-CoA + HCO3- <=> ADP + Orthophosphate + Malonyl-CoA (R00742, EC 6.4.1.2). Catalysed by acetyl-CoA carboxylase, biotin carboxylase subunit: accC (K3756_10145); acetyl-CoA carboxylase carboxyl transferase subunit alpha: K3756_01925; acetyl-CoA carboxylase carboxyl transferase subunit beta: accD (K3756_16760); acetyl-CoA carboxylase biotin carboxyl carrier protein: accB (K3756_10140).
(2) Malonyl-CoA <=> Malonyl-[acyl-carrier protein]. Malonyl-CoA + Acyl-carrier protein <=> CoA + Malonyl-[acyl-carrier protein] (R01626, EC 2.3.1.39). Catalysed by [acyl-carrier-protein] S-malonyltransferase: fabD (K3756_10015).
(3) From the substrate of step 1: Acetyl-CoA <=> Acetyl-[acyl-carrier protein]. Reaction R01624.
(4) Acetyl-[acyl-carrier protein] + Malonyl-[acyl-carrier protein] <=> Acetoacetyl-[acp]. Reaction R04355 (fabB, fabF), as in step 1 of module M00083.
* Alternative to steps 3-4: Acetyl-CoA + Malonyl-[acyl-carrier protein] <=> Acetoacetyl-[acp]. Acetyl-CoA + Malonyl-[acyl-carrier protein] <=> Acetoacetyl-[acp] + CoA + CO2 (R10707, EC 2.3.1.180). Catalysed by 3-oxoacyl-[acyl-carrier-protein] synthase III: K3756_07565.

dTDP-L-Rha biosynthesis, Glc-1P => dTDP-L-Rha (module M00793, complete in this genome):
(1) D-Glucose 1-phosphate <=> dTDP-glucose. dTTP + D-Glucose 1-phosphate <=> Diphosphate + dTDP-glucose (R02328, EC 2.7.7.24). Catalysed by glucose-1-phosphate thymidylyltransferase: rfbA (K3756_18255).
(2) dTDP-glucose <=> dTDP-4-oxo-6-deoxy-D-glucose. dTDP-glucose <=> dTDP-4-oxo-6-deoxy-D-glucose + H2O (R06513, EC 4.2.1.46). Catalysed by dTDP-glucose 4,6-dehydratase: rfbB (K3756_18245).
(3) dTDP-4-oxo-6-deoxy-D-glucose <=> dTDP-4-dehydro-beta-L-rhamnose (R06514, EC 5.1.3.13). Catalysed by dTDP-4-dehydrorhamnose 3,5-epimerase: rfbC (K3756_18240).
(4) dTDP-4-dehydro-beta-L-rhamnose <=> dTDP-L-rhamnose. dTDP-L-rhamnose + NADP+ <=> dTDP-4-dehydro-beta-L-rhamnose + NADPH + H+ (R02777, EC 1.1.1.133). Catalysed by dTDP-4-dehydrorhamnose reductase: rfbD (K3756_18250).

Glycogen biosynthesis, glucose-1P => glycogen/starch (module M00854, complete in this genome):
(1) D-Glucose 1-phosphate <=> UDP-glucose. UTP + D-Glucose 1-phosphate <=> Diphosphate + UDP-glucose (R00289, EC 2.7.7.9). Catalysed by UTP--glucose-1-phosphate uridylyltransferase: galU (K3756_00535), K3756_11100, K3756_15175.
(2) UDP-glucose <=> Amylose. Reaction R00292.
(3) From the substrate of step 1: D-Glucose 1-phosphate <=> ADP-glucose. ATP + D-Glucose 1-phosphate <=> Diphosphate + ADP-glucose (R00948, EC 2.7.7.27). Catalysed by glucose-1-phosphate adenylyltransferase: glgC (K3756_08145).
(4) ADP-glucose <=> Amylose. ADP-glucose + Amylose <=> ADP + Amylose (R02421, EC 2.4.1.21). Catalysed by starch synthase: glgA (K3756_08150).
(5) Amylose <=> Starch (R02110, EC 2.4.1.18). Catalysed by 1,4-alpha-glucan branching enzyme: glgB (K3756_08140).

Lipoic acid biosynthesis, plants and bacteria, octanoyl-ACP => dihydrolipoyl-E2/H (module M00881, complete in this genome):
(1) Octanoyl-[acp] <=> [Lipoyl-carrier protein E2]-N6-octanoyl-L-lysine. Octanoyl-[acp] + Lipoyl-carrier protein E2 <=> [Lipoyl-carrier protein E2]-N6-octanoyl-L-lysine + Acyl-carrier protein (R12427, EC 2.3.1.181). Catalysed by lipoyl(octanoyl) transferase: lipB (K3756_11735).
(2) [Lipoyl-carrier protein E2]-N6-octanoyl-L-lysine <=> Enzyme N6-(dihydrolipoyl)lysine. [Lipoyl-carrier protein E2]-N6-octanoyl-L-lysine + [Fe-S] cluster scaffold protein carrying a [4Fe-4S]2+ cluster + 2 S-Adenosyl-L-methionine + 2 Reduced [2Fe-2S] ferredoxin + 8 H+ <=> Enzyme N6-(dihydrolipoyl)lysine + [Fe-S] cluster scaffold protein + 2 Hydrogen sulfide + 4 Fe2+ + 2 L-Methionine + 2 5'-Deoxyadenosine + 2 Oxidized [2Fe-2S] ferredoxin (R12423, EC 2.8.1.8). Catalysed by lipoyl synthase: lipA (K3756_08900).
(3) From the substrate of step 1: Octanoyl-[acp] <=> [Glycine cleavage system H]-N6-octanoyl-L-lysine. Octanoyl-[acp] + Glycine cleavage system H <=> [Glycine cleavage system H]-N6-octanoyl-L-lysine + Acyl-carrier protein (R12428, EC 2.3.1.181). Catalysed by lipoyl(octanoyl) transferase: lipB.
(4) [Glycine cleavage system H]-N6-octanoyl-L-lysine <=> Dihydrolipoylprotein. [Glycine cleavage system H]-N6-octanoyl-L-lysine + [Fe-S] cluster scaffold protein carrying a [4Fe-4S]2+ cluster + 2 S-Adenosyl-L-methionine + 2 Reduced [2Fe-2S] ferredoxin + 8 H+ <=> Dihydrolipoylprotein + [Fe-S] cluster scaffold protein + 2 Hydrogen sulfide + 4 Fe2+ + 2 L-Methionine + 2 5'-Deoxyadenosine + 2 Oxidized [2Fe-2S] ferredoxin (R12424, EC 2.8.1.8). Catalysed by lipoyl synthase: lipA.

Guanine ribonucleotide degradation, GMP => Urate (module M00959, complete in this genome):
(1) GMP <=> Guanosine. GMP + H2O <=> Guanosine + Orthophosphate (R01227, EC 3.1.3.5). Catalysed by 5'/3'-nucleotidase: surE; 5'-nucleotidase / UDP-sugar diphosphatase: K3756_04285.
(2) Guanosine <=> Guanine. Guanosine + Orthophosphate <=> Guanine + alpha-D-Ribose 1-phosphate (R02147, EC 2.4.2.1). Catalysed by purine-nucleoside phosphorylase: deoD; purine-nucleoside/S-methyl-5'-thioadenosine phosphorylase / adenosine deaminase: pgeF.
(3) Guanine <=> Xanthine. Guanine + H2O <=> Xanthine + Ammonia (R01676, EC 3.5.4.3). Catalysed by guanine deaminase: guaD (K3756_12650).
(4) Xanthine <=> Urate. Reaction R02103 (K3756_13730, K3756_13735, xdhA, xdhB), as in step 7 of module M00958.

Serine biosynthesis, glycerate-3P => serine (module M00020, complete in this genome):
(1) 3-Phospho-D-glycerate <=> 3-Phosphonooxypyruvate. 3-Phospho-D-glycerate + NAD+ <=> 3-Phosphonooxypyruvate + NADH + H+ (R01513, EC 1.1.1.95). Catalysed by D-3-phosphoglycerate dehydrogenase / 2-oxoglutarate reductase: serA (K3756_17425).
(2) 3-Phosphonooxypyruvate <=> O-Phospho-L-serine. O-Phospho-L-serine + 2-Oxoglutarate <=> 3-Phosphonooxypyruvate + L-Glutamate (R04173, EC 2.6.1.52). Catalysed by phosphoserine aminotransferase: K3756_17420.
(3) O-Phospho-L-serine <=> L-Serine. O-Phospho-L-serine + H2O <=> L-Serine + Orthophosphate (R00582, EC 3.1.3.3). Catalysed by phosphoserine phosphatase: serB (K3756_17415).

C10-C20 isoprenoid biosynthesis, bacteria (module M00364, complete in this genome):
(1) Dimethylallyl diphosphate + Isopentenyl diphosphate <=> Geranyl diphosphate. Dimethylallyl diphosphate + Isopentenyl diphosphate <=> Diphosphate + Geranyl diphosphate (R01658, EC 2.5.1.1). Catalysed by farnesyl diphosphate synthase: K3756_00820; geranylgeranyl diphosphate synthase, type II: K3756_17665.
(2) Geranyl diphosphate + Isopentenyl diphosphate <=> trans,trans-Farnesyl diphosphate. Geranyl diphosphate + Isopentenyl diphosphate <=> Diphosphate + trans,trans-Farnesyl diphosphate (R02003, EC 2.5.1.10). Catalysed by farnesyl diphosphate synthase: K3756_00820; geranylgeranyl diphosphate synthase, type II: K3756_17665.
(3) trans,trans-Farnesyl diphosphate + Isopentenyl diphosphate <=> Geranylgeranyl diphosphate. trans,trans-Farnesyl diphosphate + Isopentenyl diphosphate <=> Diphosphate + Geranylgeranyl diphosphate (R02061, EC 2.5.1.29). Catalysed by geranylgeranyl diphosphate synthase, type II: K3756_17665.

Proline biosynthesis, glutamate => proline (module M00015, complete in this genome):
(1) L-Glutamate <=> L-Glutamyl 5-phosphate. ATP + L-Glutamate <=> ADP + L-Glutamyl 5-phosphate (R00239, EC 2.7.2.11). Catalysed by glutamate 5-kinase: proB (K3756_08425).
(2) L-Glutamyl 5-phosphate <=> L-Glutamate 5-semialdehyde. L-Glutamate 5-semialdehyde + Orthophosphate + NADP+ <=> L-Glutamyl 5-phosphate + NADPH + H+ (R03313, EC 1.2.1.41). Catalysed by glutamate-5-semialdehyde dehydrogenase: K3756_08420.
(3) L-Glutamate 5-semialdehyde <=> (S)-1-Pyrroline-5-carboxylate. L-Glutamate 5-semialdehyde <=> (S)-1-Pyrroline-5-carboxylate + H2O (R03314). Non-enzymatic.
(4) (S)-1-Pyrroline-5-carboxylate <=> L-Proline. L-Proline + NADP+ <=> (S)-1-Pyrroline-5-carboxylate + NADPH + H+ (R01251, EC 1.5.1.2). Catalysed by pyrroline-5-carboxylate reductase: proC (K3756_03960).

UDP-Glc biosynthesis, Glc => UDP-Glc (module M00549, complete in this genome):
(1) alpha-D-Glucose <=> alpha-D-Glucose 6-phosphate. ATP + alpha-D-Glucose <=> ADP + alpha-D-Glucose 6-phosphate (R01786, EC 2.7.1.2). Catalysed by glucokinase: K3756_14640.
(2) alpha-D-Glucose 6-phosphate <=> D-Glucose 1-phosphate. D-Glucose 1-phosphate <=> alpha-D-Glucose 6-phosphate (R00959, EC 5.4.2.2). Catalysed by phosphoglucomutase: K3756_08160; phosphomannomutase / phosphoglucomutase: K3756_18235.
(3) D-Glucose 1-phosphate <=> UDP-glucose. Reaction R00289 (galU, K3756_11100, K3756_15175), as in step 1 of module M00854.

Betaine biosynthesis, choline => betaine (module M00555, complete in this genome):
(1) Choline <=> Betaine aldehyde. Choline + Acceptor <=> Betaine aldehyde + Reduced acceptor (R01025, EC 1.1.99.1). Catalysed by choline dehydrogenase: betA (K3756_12580).
(2) Betaine aldehyde <=> Betaine. Betaine aldehyde + NAD+ + H2O <=> Betaine + NADH + 2 H+ (R02565, EC 1.2.1.8). Catalysed by betaine-aldehyde dehydrogenase: betB (K3756_12585). Alternatively: Betaine aldehyde + NADP+ + H2O <=> Betaine + NADPH + 2 H+ (R02566, EC 1.2.1.8). Catalysed by betaine-aldehyde dehydrogenase: betB.

Arginine biosynthesis, ornithine => arginine (module M00844, complete in this genome):
(1) Carbamoyl phosphate + L-Ornithine <=> L-Citrulline. Carbamoyl phosphate + L-Ornithine <=> Orthophosphate + L-Citrulline (R01398, EC 2.1.3.3). Catalysed by ornithine carbamoyltransferase: argF (K3756_13180).
(2) L-Citrulline + L-Aspartate <=> N-(L-Arginino)succinate. ATP + L-Citrulline + L-Aspartate <=> AMP + Diphosphate + N-(L-Arginino)succinate (R01954, EC 6.3.4.5). Catalysed by argininosuccinate synthase: K3756_00315.
(3) N-(L-Arginino)succinate <=> L-Arginine + Fumarate. N-(L-Arginino)succinate <=> Fumarate + L-Arginine (R01086, EC 4.3.2.1). Catalysed by argininosuccinate lyase: argH (K3756_13610).

GDP-Man biosynthesis, Fru-6P => GDP-Man (module M01000, complete in this genome):
(1) D-Fructose 6-phosphate <=> D-Mannose 6-phosphate. D-Mannose 6-phosphate <=> D-Fructose 6-phosphate (R00772, EC 5.3.1.8). Catalysed by mannose-1-phosphate guanylyltransferase / mannose-6-phosphate isomerase: K3756_18330.
(2) D-Mannose 6-phosphate <=> D-Mannose 1-phosphate (R01818, EC 5.4.2.8). Catalysed by phosphomannomutase / phosphoglucomutase: K3756_18235.
(3) D-Mannose 1-phosphate <=> GDP-mannose. GTP + D-Mannose 1-phosphate <=> Diphosphate + GDP-mannose (R00885, EC 2.7.7.13). Catalysed by mannose-1-phosphate guanylyltransferase / mannose-6-phosphate isomerase: K3756_18330.

Cysteine biosynthesis, serine => cysteine (module M00021, complete in this genome):
(1) L-Serine <=> O-Acetyl-L-serine. L-Serine + Acetyl-CoA <=> O-Acetyl-L-serine + CoA (R00586, EC 2.3.1.30). Catalysed by serine O-acetyltransferase: cysE (K3756_09890).
(2) O-Acetyl-L-serine + Hydrogen sulfide <=> L-Cysteine. O-Acetyl-L-serine + Hydrogen sulfide <=> L-Cysteine + Acetate (R00897, EC 2.5.1.47). Catalysed by cysteine synthase: K3756_08090.

Glutathione biosynthesis, glutamate => glutathione (module M00118, complete in this genome):
(1) L-Glutamate <=> gamma-L-Glutamyl-L-cysteine. ATP + L-Glutamate + L-Cysteine <=> ADP + Orthophosphate + gamma-L-Glutamyl-L-cysteine (R00894, EC 6.3.2.2). Catalysed by glutamate---cysteine ligase: K3756_03455.
(2) gamma-L-Glutamyl-L-cysteine <=> Glutathione. ATP + gamma-L-Glutamyl-L-cysteine + Glycine <=> ADP + Orthophosphate + Glutathione (R00497, EC 6.3.2.3). Catalysed by glutathione synthase: gshB (K3756_15680).

Assimilatory nitrate reduction, nitrate => ammonia (module M00531, complete in this genome):
(1) Nitrate <=> Nitrite. Reaction R00791 or R00794 or R00796 or R00798.
(2) Nitrite <=> Ammonia. Ammonia + 3 NAD+ + 2 H2O <=> Nitrite + 3 NADH + 3 H+ (R00787, EC 1.7.1.4). Catalysed by nitrite reductase [NAD(P)H] small subunit: nirD (K3756_10890); nitrite reductase [NAD(P)H] large subunit: nirB (K3756_10895). Alternatively: Ammonia + 3 NADP+ + 2 H2O <=> Nitrite + 3 NADPH + 3 H+ (R00789, EC 1.7.1.4). Catalysed by nitrite reductase [NAD(P)H] small subunit: nirD; nitrite reductase [NAD(P)H] large subunit: nirB.

CAM (Crassulacean acid metabolism), light (module M00169, complete in this genome):
(1) (S)-Malate <=> Pyruvate + CO2. (S)-Malate + NADP+ <=> Pyruvate + CO2 + NADPH + H+ (R00216, EC 1.1.1.40). Catalysed by malate dehydrogenase (oxaloacetate-decarboxylating)(NADP+): K3756_00295, K3756_04120.
(2) Pyruvate <=> Phosphoenolpyruvate. ATP + Pyruvate + Orthophosphate <=> AMP + Phosphoenolpyruvate + Diphosphate (R00206, EC 2.7.9.1). Catalysed by pyruvate, orthophosphate dikinase: K3756_11865.

Proline degradation, proline => glutamate (module M00970, complete in this genome):
(1) L-Proline <=> (S)-1-Pyrroline-5-carboxylate. L-Proline + Quinone <=> (S)-1-Pyrroline-5-carboxylate + Hydroquinone (R01253, EC 1.5.5.2). Catalysed by RHH-type transcriptional regulator, proline utilization regulon repressor / proline dehydrogenase / delta 1-pyrroline-5-carboxylate dehydrogenase: putA (K3756_05760).
(2) (S)-1-Pyrroline-5-carboxylate <=> L-Glutamate 5-semialdehyde. L-Glutamate 5-semialdehyde <=> (S)-1-Pyrroline-5-carboxylate + H2O (R03314). Non-enzymatic.
(3) L-Glutamate 5-semialdehyde <=> L-Glutamate. L-Glutamate 5-semialdehyde + NADP+ + H2O <=> L-Glutamate + NADPH + H+ (R13148, EC 1.2.1.88). Catalysed by RHH-type transcriptional regulator, proline utilization regulon repressor / proline dehydrogenase / delta 1-pyrroline-5-carboxylate dehydrogenase: putA.

UDP-GlcA/GalA biosynthesis, UDP-Glc => UDP-GlcA => UDP-GalA (module M00999, complete in this genome):
(1) UDP-glucose <=> UDP-glucuronate. UDP-glucose + H2O + 2 NAD+ <=> UDP-glucuronate + 2 NADH + 2 H+ (R00286, EC 1.1.1.22). Catalysed by UDPglucose 6-dehydrogenase: K3756_18230.
(2) UDP-glucuronate <=> UDP-D-galacturonate (R01385, EC 5.1.3.6). Catalysed by UDP-glucuronate 4-epimerase: K3756_17555.

3-Hydroxypropionate bi-cycle (module M00376, partly present):
(1) Acetyl-CoA <=> Malonyl-CoA. Reaction R00742 (accC, K3756_01925, accD, accB), as in step 1 of module M00082.
(2) Malonyl-CoA <=> 3-Oxopropanoate. Reaction R00740.
(3) 3-Oxopropanoate <=> 3-Hydroxypropanoate. Reaction R09289.
(4) 3-Hydroxypropanoate <=> 3-Hydroxypropionyl-CoA. Reaction R09286.
(5) 3-Hydroxypropionyl-CoA <=> Propenoyl-CoA. 3-Hydroxypropionyl-CoA <=> Propenoyl-CoA + H2O (R03045, EC 4.2.1.17). Catalysed by 3-hydroxyacyl-CoA dehydrogenase / enoyl-CoA hydratase / 3-hydroxybutyryl-CoA epimerase: K3756_04190.
(6) Propenoyl-CoA <=> Propanoyl-CoA. Propanoyl-CoA + NADP+ <=> Propenoyl-CoA + NADPH + H+ (R00919, EC 1.3.1.-). Catalysed by acrylyl-CoA reductase (NADPH): acuI (K3756_08060).
(7) Propanoyl-CoA <=> (S)-Methylmalonyl-CoA. Reaction R01859 (K3756_12530, K3756_12560), as in step 12 of module M00373.
(8) (S)-Methylmalonyl-CoA <=> (R)-Methylmalonyl-CoA. Reaction R02765 (mce), as in step 13 of module M00373.
(9) (R)-Methylmalonyl-CoA <=> Succinyl-CoA. Reaction R00833 (scpA), as in step 14 of module M00373.
(10) Succinyl-CoA <=> Succinate. Reaction R00406.
(11) Succinate <=> Fumarate. Reaction R02164 (sdhA, K3756_13425, sdhC, sdhD, K3756_18020, K3756_18005, K3756_18010), as in step 8 of module M00009.
(12) Fumarate <=> (S)-Malate. Reaction R01082 (fumC), as in step 9 of module M00009.
(13) (S)-Malate <=> L-Malyl-CoA. Reaction R00406.
(14) L-Malyl-CoA <=> Acetyl-CoA + Glyoxylate. Reaction R00473 (K3756_01945), as in step 10 of module M00373.
(15) From the product of step 6: Propanoyl-CoA <=> L-erythro-3-Methylmalyl-CoA. Reaction R00934 (K3756_01945), as in step 9 of module M00373.
(16) L-erythro-3-Methylmalyl-CoA <=> 2-Methylfumaryl-CoA. Reaction R05076 (K3756_13495), as in step 8 of module M00373.
(17) 2-Methylfumaryl-CoA <=> 3-Methylfumaryl-CoA. Reaction R09283.
(18) 3-Methylfumaryl-CoA <=> (3S)-Citramalyl-CoA. 3-Methylfumaryl-CoA + H2O <=> (3S)-Citramalyl-CoA (R09282, EC 4.2.1.153). Catalysed by 3-methylfumaryl-CoA hydratase: K3756_01765.
(19) (3S)-Citramalyl-CoA <=> Acetyl-CoA + Pyruvate (R00237, EC 4.1.3.25). Catalysed by malyl-CoA/(S)-citramalyl-CoA lyase: K3756_01945.

Cobalamin biosynthesis, anaerobic, uroporphyrinogen III => sirohydrochlorin => cobyrinate a,c-diamide (module M00924, partly present):
(1) Uroporphyrinogen III <=> Precorrin 2. Reaction R03194 (cysG, cobA), as in step 1 of module M00925.
(2) Precorrin 2 <=> Sirohydrochlorin. Precorrin 2 + NAD+ <=> Sirohydrochlorin + NADH + H+ (R03947, EC 1.3.1.76). Catalysed by uroporphyrin-III C-methyltransferase / precorrin-2 dehydrogenase / sirohydrochlorin ferrochelatase: cysG.
(3) Sirohydrochlorin <=> Cobalt-sirohydrochlorin. Reaction R05807.
(4) Cobalt-sirohydrochlorin <=> Cobalt-factor III. Cobalt-sirohydrochlorin + S-Adenosyl-L-methionine <=> Cobalt-factor III + S-Adenosyl-L-homocysteine (R05808, EC 2.1.1.151). Catalysed by precorrin-2/cobalt-factor-2 C20-methyltransferase: cobI.
(5) Cobalt-factor III <=> Cobalt-precorrin 4. S-Adenosyl-L-methionine + Cobalt-factor III + Reduced acceptor <=> S-Adenosyl-L-homocysteine + Cobalt-precorrin 4 + Acceptor (R11580, EC 2.1.1.272). Catalysed by precorrin-3B C17-methyltransferase / cobalt-factor III methyltransferase: cobJ.
(6) Cobalt-precorrin 4 <=> Cobalt-precorrin 5A. Cobalt-precorrin 4 + S-Adenosyl-L-methionine <=> Cobalt-precorrin 5A + S-Adenosyl-L-homocysteine (R05810, EC 2.1.1.271). Catalysed by precorrin-4/cobalt-precorrin-4 C11-methyltransferase: cobM.
(7) Cobalt-precorrin 5A <=> Cobalt-precorrin 5B. Cobalt-precorrin 5A + H2O <=> Cobalt-precorrin 5B + Acetaldehyde (R07772, EC 3.7.1.12). Catalysed by cobalt-precorrin 5A hydrolase: K3756_16955.
(8) Cobalt-precorrin 5B <=> Cobalt-precorrin 6. Reaction R07773.
(9) Cobalt-precorrin 6 <=> Cobalt-dihydro-precorrin 6. Cobalt-precorrin 6 + NADH + H+ <=> Cobalt-dihydro-precorrin 6 + NAD+ (R05812, EC 1.3.1.106). Catalysed by precorrin-6A/cobalt-precorrin-6A reductase: K3756_07465, K3756_16965.
(10) Cobalt-dihydro-precorrin 6 <=> Cobalt-precorrin 7. Cobalt-dihydro-precorrin 6 + S-Adenosyl-L-methionine <=> Cobalt-precorrin 7 + S-Adenosyl-L-homocysteine + CO2 (R07774, EC 2.1.1.196). Catalysed by precorrin-6B C5,15-methyltransferase / cobalt-precorrin-6B C5,C15-methyltransferase: cbiE.
(11) Cobalt-precorrin 7 <=> Cobalt-precorrin 8. Cobalt-precorrin 7 + S-Adenosyl-L-methionine <=> Cobalt-precorrin 8 + S-Adenosyl-L-homocysteine (R07775, EC 2.1.1.289). Catalysed by precorrin-6B C5,15-methyltransferase / cobalt-precorrin-6B C5,C15-methyltransferase: cbiE.
(12) Cobalt-precorrin 8 <=> Cobyrinate (R05814, EC 5.4.99.60). Catalysed by precorrin-8X/cobalt-precorrin-8 methylmutase: K3756_16980.
(13) Cobyrinate <=> Cob(II)yrinate a,c diamide. Cobyrinate + 2 L-Glutamine + 2 ATP + 2 H2O <=> Cob(II)yrinate a,c diamide + 2 L-Glutamate + 2 ADP + 2 Orthophosphate (R05815, EC 6.3.5.11). Catalysed by cobyrinic acid a,c-diamide synthase: K3756_16945.

Tetrahydrofolate biosynthesis, GTP => THF (module M00126, partly present):
(1) GTP <=> Formamidopyrimidine nucleoside triphosphate. GTP + H2O <=> Formamidopyrimidine nucleoside triphosphate (R00428, EC 3.5.4.16). Catalysed by GTP cyclohydrolase IB: folE2 (K3756_11915).
(2) Formamidopyrimidine nucleoside triphosphate <=> 2,5-Diaminopyrimidine nucleoside triphosphate. Formamidopyrimidine nucleoside triphosphate + H2O <=> 2,5-Diaminopyrimidine nucleoside triphosphate + Formate (R05046, EC 3.5.4.16). Catalysed by GTP cyclohydrolase IB: folE2.
(3) 2,5-Diaminopyrimidine nucleoside triphosphate <=> 2,5-Diamino-6-(5'-triphosphoryl-3',4'-trihydroxy-2'-oxopentyl)-amino-4-oxopyrimidine (R05048, EC 3.5.4.16). Catalysed by GTP cyclohydrolase IB: folE2.
(4) 2,5-Diamino-6-(5'-triphosphoryl-3',4'-trihydroxy-2'-oxopentyl)-amino-4-oxopyrimidine <=> 7,8-Dihydroneopterin 3'-triphosphate. 7,8-Dihydroneopterin 3'-triphosphate + H2O <=> 2,5-Diamino-6-(5'-triphosphoryl-3',4'-trihydroxy-2'-oxopentyl)-amino-4-oxopyrimidine (R04639, EC 3.5.4.16). Catalysed by GTP cyclohydrolase IB: folE2.
(5) 7,8-Dihydroneopterin 3'-triphosphate <=> Dihydroneopterin phosphate. Reaction R04638.
(6) Dihydroneopterin phosphate <=> 7,8-Dihydroneopterin. Reaction R04621.
(7) 7,8-Dihydroneopterin <=> 6-(Hydroxymethyl)-7,8-dihydropterin. 7,8-Dihydroneopterin <=> Glycolaldehyde + 6-(Hydroxymethyl)-7,8-dihydropterin (R03504, EC 4.1.2.25). Catalysed by 7,8-dihydroneopterin aldolase/epimerase/oxygenase: K3756_11855.
(8) 6-(Hydroxymethyl)-7,8-dihydropterin <=> 6-Hydroxymethyl-7,8-dihydropterin diphosphate. ATP + 6-(Hydroxymethyl)-7,8-dihydropterin <=> AMP + 6-Hydroxymethyl-7,8-dihydropterin diphosphate (R03503, EC 2.7.6.3). Catalysed by 2-amino-4-hydroxy-6-hydroxymethyldihydropteridine diphosphokinase: folK (K3756_02545).
(9) From the product of step 7: 6-(Hydroxymethyl)-7,8-dihydropterin <=> Dihydropteroate. 6-(Hydroxymethyl)-7,8-dihydropterin + 4-Aminobenzoate <=> Dihydropteroate + H2O (R03066, EC 2.5.1.15). Catalysed by dihydropteroate synthase: folP (K3756_11850).
(10) From the product of step 8: 6-Hydroxymethyl-7,8-dihydropterin diphosphate <=> Dihydropteroate. 6-Hydroxymethyl-7,8-dihydropterin diphosphate + 4-Aminobenzoate <=> Diphosphate + Dihydropteroate (R03067, EC 2.5.1.15). Catalysed by dihydropteroate synthase: folP.
(11) Dihydropteroate <=> Dihydrofolate. ATP + Dihydropteroate + L-Glutamate <=> ADP + Orthophosphate + Dihydrofolate (R02237, EC 6.3.2.12, 6.3.2.17). Catalysed by dihydrofolate synthase / folylpolyglutamate synthase: K3756_16755.
(12) Dihydrofolate <=> Tetrahydrofolate. Reaction R00936 or R00939.

Histidine biosynthesis, PRPP => histidine (module M00026, partly present):
(1) 5-Phospho-alpha-D-ribose 1-diphosphate <=> 1-(5-Phospho-D-ribosyl)-ATP. 1-(5-Phospho-D-ribosyl)-ATP + Diphosphate <=> ATP + 5-Phospho-alpha-D-ribose 1-diphosphate (R01071, EC 2.4.2.17). Catalysed by ATP phosphoribosyltransferase: hisG (K3756_13910).
(2) 1-(5-Phospho-D-ribosyl)-ATP <=> Phosphoribosyl-AMP. 1-(5-Phospho-D-ribosyl)-ATP + H2O <=> Phosphoribosyl-AMP + Diphosphate (R04035, EC 3.6.1.31). Catalysed by phosphoribosyl-ATP pyrophosphohydrolase: K3756_06320.
(3) Phosphoribosyl-AMP <=> 5-(5-Phospho-D-ribosylaminoformimino)-1-(5-phosphoribosyl)-imidazole-4-carboxamide. Phosphoribosyl-AMP + H2O <=> 5-(5-Phospho-D-ribosylaminoformimino)-1-(5-phosphoribosyl)-imidazole-4-carboxamide (R04037, EC 3.5.4.19). Catalysed by phosphoribosyl-AMP cyclohydrolase: hisI (K3756_09020).
(4) 5-(5-Phospho-D-ribosylaminoformimino)-1-(5-phosphoribosyl)-imidazole-4-carboxamide <=> N-(5'-Phospho-D-1'-ribulosylformimino)-5-amino-1-(5''-phospho-D-ribosyl)-4-imidazolecarboxamide (R04640, EC 5.3.1.16). Catalysed by phosphoribosylformimino-5-aminoimidazole carboxamide ribotide isomerase: hisA (K3756_06330).
(5) N-(5'-Phospho-D-1'-ribulosylformimino)-5-amino-1-(5''-phospho-D-ribosyl)-4-imidazolecarboxamide <=> D-erythro-1-(Imidazol-4-yl)glycerol 3-phosphate. N-(5'-Phospho-D-1'-ribulosylformimino)-5-amino-1-(5''-phospho-D-ribosyl)-4-imidazolecarboxamide + L-Glutamine <=> D-erythro-1-(Imidazol-4-yl)glycerol 3-phosphate + 1-(5'-Phosphoribosyl)-5-amino-4-imidazolecarboxamide + L-Glutamate (R04558, EC 4.3.2.10). Catalysed by imidazole glycerol-phosphate synthase subunit HisF: hisF (K3756_06325); imidazole glycerol-phosphate synthase subunit HisH: hisH (K3756_06340).
(6) D-erythro-1-(Imidazol-4-yl)glycerol 3-phosphate <=> 3-(Imidazol-4-yl)-2-oxopropyl phosphate. D-erythro-1-(Imidazol-4-yl)glycerol 3-phosphate <=> 3-(Imidazol-4-yl)-2-oxopropyl phosphate + H2O (R03457, EC 4.2.1.19). Catalysed by imidazoleglycerol-phosphate dehydratase: hisB (K3756_06345).
(7) 3-(Imidazol-4-yl)-2-oxopropyl phosphate <=> L-Histidinol phosphate. L-Histidinol phosphate + 2-Oxoglutarate <=> 3-(Imidazol-4-yl)-2-oxopropyl phosphate + L-Glutamate (R03243, EC 2.6.1.9). Catalysed by histidinol-phosphate aminotransferase: hisC (K3756_03700), K3756_05685.
(8) L-Histidinol phosphate <=> L-Histidinol. Reaction R03013.
